Path2Models BMID000000140375: Glycolysis / Gluconeogenesis
Organism: Ehrlichia ruminantium (strain Gardel)
16 reactions and 15 genes.
The model assigns no subsystems; reactions are grouped by the KEGG pathway of their KEGG reaction, so a group may be only a fragment of its pathway. Arrows are two-way because the pipeline did not curate directions.

1. D-fructose-1,6-bisphosphate D-glyceraldehyde-3-phosphate-lyase (glycerone-phosphate-forming), EC 4.1.2.13
   D-fructofuranose 1,6-bisphosphate(4-) <=> D-glyceraldehyde 3-phosphate + glycerone phosphate  (intracellular)
   Genes: ERGA_CDS_00560

2. D-glyceraldehyde-3-phosphate:NAD+ oxidoreductase (phosphorylating), EC 1.2.1.12, 1.2.1.13, 1.2.1.59
   H(+) + NADH(2-) + 3-phosphonato-D-glyceroyl phosphate(4-) <=> D-glyceraldehyde 3-phosphate + NAD(+) + phosphate  (intracellular)
   Genes: ERGA_CDS_09370

3. D-glyceraldehyde-3-phosphate aldose-ketose-isomerase, EC 5.3.1.1
   glycerone phosphate <=> D-glyceraldehyde 3-phosphate  (intracellular)
   Genes: ERGA_CDS_04120

4. D-glyceraldehyde-3-phosphate:NADP+ oxidoreductase (phosphorylating), EC 1.2.1.13, 1.2.1.59
   H(+) + 3-phosphonato-D-glyceroyl phosphate(4-) + NADPH <=> NADP(+) + D-glyceraldehyde 3-phosphate + phosphate  (intracellular)
   Genes: ERGA_CDS_09370

5. enzyme N6-(dihydrolipoyl)lysine:NAD+ oxidoreductase, EC 1.8.1.4
   H(+) + NADH(2-) + Enzyme N6-(lipoyl)lysine <=> dihydrolipoylprotein + NAD(+)  (intracellular)
   Genes: ERGA_CDS_01340 or ERGA_CDS_05280 or ERGA_CDS_02650 or ERGA_CDS_08590 or ERGA_CDS_00580 or ERGA_CDS_00910 or ERGA_CDS_07830

6. acetyl-CoA:enzyme N6-(dihydrolipoyl)lysine S-acetyltransferase, EC 2.3.1.12
   dihydrolipoylprotein + acetyl-CoA(4-) <=> CoA + [Dihydrolipoyllysine-residue acetyltransferase] S-acetyldihydrolipoyllysine  (intracellular)
   Genes: ERGA_CDS_00580 or ERGA_CDS_00910 or ERGA_CDS_01340 or ERGA_CDS_05280 or ERGA_CDS_07830

7. R03270, EC 1.2.4.1
   H(+) + [Dihydrolipoyllysine-residue acetyltransferase] S-acetyldihydrolipoyllysine + Thiamine diphosphate <=> 2-Hydroxyethyl-ThPP + Enzyme N6-(lipoyl)lysine  (intracellular)
   Genes: ERGA_CDS_00910 or ERGA_CDS_07830 or ERGA_CDS_00580 or ERGA_CDS_01340 or ERGA_CDS_05280

8. pyruvate:thiamin diphosphate acetaldehydetransferase (decarboxylating), EC 1.2.4.1, 2.2.1.6, 4.1.1.1
   H(+) + H(+) + pyruvate + Thiamine diphosphate <=> CO(2) + 2-Hydroxyethyl-ThPP  (intracellular)
   Genes: ERGA_CDS_00910 or ERGA_CDS_07830 or ERGA_CDS_00580 or ERGA_CDS_01340 or ERGA_CDS_05280

9. pyruvate:ferredoxin 2-oxidoreductase (CoA-acetylating), EC 1.2.7.-, 1.2.7.1
   H(+) + CO(2) + reduced ferredoxin + acetyl-CoA(4-) <=> CoA + oxidized ferredoxin + pyruvate  (intracellular)
   Genes: ERGA_CDS_00580 or ERGA_CDS_00910 or ERGA_CDS_01340 or ERGA_CDS_05280 or ERGA_CDS_07830

10. ATP:pyruvate 2-O-phosphotransferase, EC 2.7.1.40
   pyruvate + ATP <=> H(+) + ADP + phosphoenolpyruvate  (intracellular)
   Genes: ERGA_CDS_08980

11. 2-phospho-D-glycerate hydro-lyase (phosphoenolpyruvate-forming), EC 4.2.1.11
   H2O + phosphoenolpyruvate <=> 2-phospho-D-glycerate  (intracellular)
   Genes: ERGA_CDS_04960

12. 2-Phospho-D-glycerate 2,3-phosphomutase, EC 5.4.2.1, 5.4.2.4
   3-phospho-D-glycerate <=> 2-phospho-D-glycerate  (intracellular)
   Genes: ERGA_CDS_05300

13. D-Fructose-1,6-bisphosphate 1-phosphohydrolase, EC 3.1.3.11
   H2O + D-fructofuranose 1,6-bisphosphate(4-) <=> beta-D-fructofuranose 6-phosphate(2-) + phosphate  (intracellular)
   Genes: ERGA_CDS_06690

14. ATP:D-fructose-6-phosphate 1-phosphotransferase, EC 2.7.1.11
   H(+) + D-fructofuranose 1,6-bisphosphate(4-) + ADP <=> ATP + beta-D-fructofuranose 6-phosphate(2-)  (intracellular)
   Genes: ERGA_CDS_06690

15. ADP:D-fructose-6-phosphate 1-phosphotransferase, EC 2.7.1.146
   H(+) + AMP + D-fructofuranose 1,6-bisphosphate(4-) <=> ADP + beta-D-fructofuranose 6-phosphate(2-)  (intracellular)
   Genes: ERGA_CDS_06690

16. ATP:3-phospho-D-glycerate 1-phosphotransferase, EC 2.7.2.3
   3-phosphonato-D-glyceroyl phosphate(4-) + ADP <=> 3-phospho-D-glycerate + ATP  (intracellular)
   Genes: ERGA_CDS_00230